One subsystem of AGORA2 Mycobacterium abscessus 5S 0422, a genome-scale metabolic model of Mycobacterium abscessus 5S 0422, version 2.01: 3 reactions and 2 genes.
Reactions are grouped by the subsystem they have in other AGORA2 strains.

1. Dimethylallyltranstransferase, EC 2.5.1.1
   Dimethylallyl diphosphate + Isopentenyl diphosphate -> Geranyl diphosphate + Diphosphate  (cytoplasm)
   Genes: unknown genes and HK05_RS16675 and unknown gene
   Rhea 22411; KEGG R01658; MetaNetX MNXR97512

2. Geranyltranstransferase, EC 2.5.1.10
   Geranyl diphosphate + Isopentenyl diphosphate -> Farnesyl diphosphate + Diphosphate  (cytoplasm)
   Genes: HK05_RS04685 or unknown genes and HK05_RS16675)
   Rhea 19364; KEGG R02003; MetaNetX MNXR99634

3. Farnesyltranstransferase, EC 2.5.1.29
   Farnesyl diphosphate + Isopentenyl diphosphate -> 2-trans,6-trans,10-trans-geranylgeranyl diphosphate(3-) + Diphosphate  (cytoplasm)
   Genes: HK05_RS04685 or HK05_RS16675
   MetaNetX MNXR55435

Genes: HK05_RS16675, HK05_RS04685

Subsystem: Cholesterol metabolism